bsubtilis (hollowjellyfish0405/GEM-Analysis-gapseq-AlphaGEM-Zebrafish): pyridoxal 5'-phosphate salvage II (plants)
Organism: an organism or community that the file does not name
3 reactions and 1 gene.

1. ATP:pyridoxal 5'-phosphotransferase (rxn00124_c0), EC 2.7.1.35
   ATP + Pyridoxal → H+ + ADP + Pyridoxal phosphate  (cytosol)
   Genes: sp_P39610_P39610
   KEGG R00174; MetaNetX MNXR103361

2. ATP:pyridoxine 5'-phosphotransferase (rxn01396_c0), EC 2.7.1.35
   ATP + Pyridoxol → H+ + ADP + Pyridoxine phosphate  (cytosol)
   Genes: sp_P39610_P39610
   KEGG R01909; MetaNetX MNXR103362

3. ATP:pyridoxal 5'-phosphotransferase (rxn01807_c0), EC 2.7.1.35
   ATP + PM → H+ + ADP + Pyridoxamine phosphate  (cytosol)
   Genes: sp_P39610_P39610
   KEGG R02493; MetaNetX MNXR103357